One subsystem of Aliivibrio_sp_A17_bc61_testmultiplegenomes (TheMEMOLab/SalmonMicrobialGenomeAtlas_SMGA), a genome-scale metabolic model of an organism or community that the file does not name: 5 reactions and 9 genes.

1. Acetoacetyl Coenzyme A:Acetate Coa-Transferase, EC 6.2.1.16
   Acetoacetate + ATP + CoA → Acetoacetyl-CoA + AMP + Diphosphate  (cytosol)
   Genes: Aliivibrio_sp._A17_bc61__testmultiplegenomes.RAST.CDS.159 or Aliivibrio_sp._A17_bc61__testmultiplegenomes.RAST.CDS.1463 or Aliivibrio_sp._A17_bc61__testmultiplegenomes.RAST.CDS.2018 or Aliivibrio_sp._A17_bc61__testmultiplegenomes.RAST.CDS.2009

2. Acylyl-CoA reductase
   H+ + NADPH + acryloyl-CoA(4-) ⇌ NADP+ + Propanoyl-CoA  (cytosol)
   Genes: Aliivibrio_sp._A17_bc61__testmultiplegenomes.RAST.CDS.2341

3. Phosphate acetyltransferase, EC 2.3.1.222, 2.3.1.8
   phosphate + Propanoyl-CoA → CoA + Propanoyl phosphate  (cytosol)
   Genes: Aliivibrio_sp._A17_bc61__testmultiplegenomes.RAST.CDS.488

4. 2-Methylisocitrate Dehydratase, EC 4.2.1.99
   (Z)-but-2-ene-1,2,3-tricarboxylate + H2O ⇌ (2S,3R)-3-hydroxybutane-1,2,3-tricarboxylate  (cytosol)
   Genes: Aliivibrio_sp._A17_bc61__testmultiplegenomes.RAST.CDS.1913

5. 2-Oxobutanoate formate lyase, EC 2.3.1, 2.3.1.54
   2-Oxobutanoate + CoA → Formate + Propanoyl-CoA  (cytosol)
   Genes: Aliivibrio_sp._A17_bc61__testmultiplegenomes.RAST.CDS.1337 or Aliivibrio_sp._A17_bc61__testmultiplegenomes.RAST.CDS.4052

Genes: Aliivibrio_sp._A17_bc61__testmultiplegenomes.RAST.CDS.159, Aliivibrio_sp._A17_bc61__testmultiplegenomes.RAST.CDS.1463, Aliivibrio_sp._A17_bc61__testmultiplegenomes.RAST.CDS.2018, Aliivibrio_sp._A17_bc61__testmultiplegenomes.RAST.CDS.2009, Aliivibrio_sp._A17_bc61__testmultiplegenomes.RAST.CDS.2341, Aliivibrio_sp._A17_bc61__testmultiplegenomes.RAST.CDS.1913, Aliivibrio_sp._A17_bc61__testmultiplegenomes.RAST.CDS.1337, Aliivibrio_sp._A17_bc61__testmultiplegenomes.RAST.CDS.4052, Aliivibrio_sp._A17_bc61__testmultiplegenomes.RAST.CDS.488

Subsystem: Propanoate metabolism